Vitamin B6 metabolism in Salmonella enterica subsp enterica serovar Montevideo str IA 2010008286
Subsystem of AGORA2 Salmonella enterica subsp enterica serovar Montevideo str IA 2010008286, a genome-scale metabolic model of Salmonella enterica subsp enterica serovar Montevideo str IA 2010008286, version 2.01. It holds 13 reactions and 13 genes.

reaction | equation | compartment | EC | gene rule | PMID
PDX5PSYN: pyridoxine 5-phosphate synthase | 3-Amino-2-oxopropyl phosphate + 1-deoxy-D-xylulose 5-phosphate -> 2 H2O + H+ + Pyridoxine 5-phosphate + phosphate | cytosol | 2.6.99.2 | 882868.3.2402.peg | -
PDX5PO: Pyridoxine 5-Phosphate Oxidase | O2 + Pyridoxine 5-phosphate -> Hydrogen peroxide + Pyridoxal 5-phosphate | cytosol | 1.4.3.5 | 882868.3.3747.peg | -
PYDXPP: Pyridoxal 5-Phosphate Phosphatase | H2O + Pyridoxal 5-phosphate -> phosphate + Pyridoxal | cytosol | 3.1.3.74 | 882868.3.3151_16.peg | -
PYDXK: Pyridoxal Kinase | ATP + Pyridoxal -> ADP + H+ + Pyridoxal 5-phosphate | cytosol | 2.7.1.35 | 882868.3.2553_11.peg or 882868.3.3749_11.peg | -
PDX5PO2: pyridoxine 5-phosphate oxidase (anaerboic | NAD+ + Pyridoxine 5-phosphate -> H+ + NADH + Pyridoxal 5-phosphate | cytosol | 1.4.3.5 | - | -
PERD: Erythronate 4-phosphate (4per) dehydrogenase | 4-Phospho-D-erythronate + NAD+ <-> H+ + NADH + 2-Oxo-3-hydroxy-4-phosphobutanoate | cytosol | 1.1.1.290 | 882868.3.2685_3.peg | -
OHPBAT: O-Phospho-4-hydroxy-L-threonine:2-oxoglutarate aminotransferase | L-glutamate + 2-Oxo-3-hydroxy-4-phosphobutanoate <-> 2-Oxoglutarate + O-Phospho-4-hydroxy-L-threonine | cytosol | 2.6.1.52 | 882868.3.3302.peg | -
4HTHRS: 4-Hydroxy-L-threonine synthase | H2O + O-Phospho-4-hydroxy-L-threonine -> 4-Hydroxy-L-threonine + phosphate | cytosol | 4.2.3.1 | SEEM8286_RS25625 | -
PHTHRDH: NAD-dependent threonine 4-phosphate dehydrogenase | NAD+ + O-Phospho-4-hydroxy-L-threonine <-> 2-Amino-3-oxo-4-phosphonooxybutyrate + H+ + NADH | cytosol | 1.1.1.262 | 882868.3.555_6.peg or 882868.3.633_7.peg | -
PLPS: Pyridoxine biosynthesis glutamine amidotransferase | Glyceraldehyde 3-phosphate + L-glutamine + D-ribulose 5-phosphate(2-) -> L-glutamate + 3 H2O + H+ + phosphate + Pyridoxal 5-phosphate | cytosol | 2.4.2.- | - | -
PYDAMK: Pyridoxamine Kinase | ATP + Pyridoxamine -> ADP + H+ + Pyridoxamine 5-phosphate | cytosol | 2.7.1.35 | SEEM8286_RS35465 or SEEM8286_RS41305 | -
PYAM5POr: Pyridoxamine 5-Phosphate Oxidase | H2O + O2 + Pyridoxamine 5-phosphate -> Hydrogen peroxide + Ammonium + Pyridoxal 5-phosphate | cytosol | 1.4.3.5 | SEEM8286_RS41295 | -
PYDXNK: Pyridoxine Kinase | ATP + Pyridoxine -> ADP + H+ + Pyridoxine 5-phosphate | cytosol | 2.7.1.35 | SEEM8286_RS41305 or SEEM8286_RS35465 | -

Genes: SEEM8286_RS25625, 882868.3.3302.peg, 882868.3.3747.peg, 882868.3.2402.peg, 882868.3.2685_3.peg, 882868.3.555_6.peg, 882868.3.633_7.peg, SEEM8286_RS41295, SEEM8286_RS35465, SEEM8286_RS41305, 882868.3.2553_11.peg, 882868.3.3749_11.peg, 882868.3.3151_16.peg